One subsystem of AGORA2 Shigella flexneri SFJ17B, a genome-scale metabolic model of Shigella flexneri SFJ17B, version 2.01: 17 reactions and 9 genes.

1. 8-amino-7-oxononanoate synthase, EC 2.3.1.47
   L-alanine + H+ + Pimeloyl-CoA <-> 8-Amino-7-oxononanoate + CO2 + CoA  (cytosol)
   MetaNetX MNXR733

2. adenosylmethionine-8-amino-7-oxononanoate transaminase, EC 2.6.1.62
   8-Amino-7-oxononanoate + S-Adenosyl-L-methionine <-> S-Adenosyl-4-methylthio-2-oxobutanoate + 7,8-Diaminononanoate  (cytosol)
   Genes: 754092.3.806.peg
   MetaNetX MNXR700

3. dethiobiotin synthase, EC 6.3.3.3
   ATP + CO2 + 7,8-Diaminononanoate -> ADP + Dethiobiotin + 3 H+ + phosphate  (cytosol)
   Genes: 754092.3.1673.peg or 754092.3.810.peg
   MetaNetX MNXR1455

4. Biotin synthase, EC 2.8.1.6
   S-Adenosyl-L-methionine + Dethiobiotin + Sulfur -> Biotin + 5-Deoxyadenosine + H+ + L-methionine  (cytosol)
   Genes: 754092.3.807.peg
   MetaNetX MNXR81823

5. Biotin sulfoxide reductase, EC 1.-.-.-
   d-biotin d-sulfoxide + H+ + NADH -> Biotin + H2O + NAD+  (cytosol)
   Genes: SFJ1713_RS22065
   MetaNetX MNXR26767

6. Biotin sulfoxide reductase, EC 1.-.-.-
   d-biotin d-sulfoxide + H+ + NADPH -> Biotin + H2O + NADP+  (cytosol)
   Genes: SFJ1713_RS22065
   MetaNetX MNXR26768

7. biotin-carboxyl-carrier-protein:carbon-dioxide ligase (ADP-forming)
   Holocarboxylase (biotin covalent bound to Lys residue of apoC) + ATP + Bicarbonate -> ADP + Carboxybiotin-carboxyl-carrier protein + H+ + phosphate  (cytosol)
   Genes: SFJ1713_RS19035 and unknown gene and SFJ1713_RS18710 and SFJ1713_RS18715

8. Malonyl-CoA methyltransferase BioC, EC 2.1.1.197
   S-Adenosyl-L-methionine + Malonyl-CoA -> S-Adenosyl-L-homocysteine + Malonyl-CoA methyl ester  (cytosol)

9. Malonyl-CoA condensation catalyzed by FabH
   H+ + Malonyl-[acyl-carrier protein] + Malonyl-CoA methyl ester -> 3-ketoglutaryl-ACP methyl ester + CO2 + CoA  (cytosol)

10. 3-ketoacyl-ACP-reductase (FabG)
   3-ketoglutaryl-ACP methyl ester + H+ + NADPH -> 3-hydroxyglutaryl-ACP methyl ester + NADP+  (cytosol)

11. 3-hydroxyacyl-ACP-dehydratase (FabZ)
   3-hydroxyglutaryl-ACP methyl ester -> Enoylglutaryl-ACP methyl ester + H2O  (cytosol)

12. Enoyl-ACP-reductase (FabI)
   Enoylglutaryl-ACP methyl ester + H+ + NADPH -> Glutaryl-ACP methyl ester + NADP+  (cytosol)

13. Glutaryl-ACP condensation catalyzed by FabB or FabF
   Glutaryl-ACP methyl ester + H+ + Malonyl-[acyl-carrier protein] -> 3-ketopimeloyl-ACP methyl ester + acyl carrier protein + CO2  (cytosol)

14. 3-ketoacyl-ACP-reductase (FabG)
   3-ketopimeloyl-ACP methyl ester + H+ + NADPH -> 3-hydroxypimeloyl-ACP methyl ester + NADP+  (cytosol)

15. 3-hydroxyacyl-ACP-dehydratase (FabZ)
   3-hydroxypimeloyl-ACP methyl ester -> Enoylpimeloyl-ACP methyl ester + H2O  (cytosol)

16. Enoyl-ACP-reductase (FabI)
   Enoylpimeloyl-ACP methyl ester + H+ + NADPH -> NADP+ + Pimeloyl-ACP methyl ester  (cytosol)

17. Cleavage of ester from pimeloyl-ACP methyl ester (BioH), EC 3.1.1.85
   H2O + Pimeloyl-ACP methyl ester -> H+ + methanol + Pimeloyl-ACP  (cytosol)
   Genes: 754092.3.4489_4.peg

Genes: 754092.3.806.peg, SFJ1713_RS22065, SFJ1713_RS19035, SFJ1713_RS18710, SFJ1713_RS18715, 754092.3.807.peg, 754092.3.1673.peg, 754092.3.810.peg, 754092.3.4489_4.peg

Subsystem: Biotin metabolism